One subsystem of Model Exported from COBRA Toolbox (emilpaulitz/PCM), a genome-scale metabolic model of an organism or community that the file does not name: 22 reactions and 51 genes.

- adenylo-succinate → Adenosine 5-monophosphate + Fumarate in the chloroplast. N6-(1,2-dicarboxyethyl)AMP AMP-lyase (fumarate-forming) (EC 4.3.2.2), no gene assigned.
- N-(L-Arginino)succinate ⇌ L-Arginine + 2 H+, proton + Fumarate in the chloroplast. 2-(Nomega-L-arginino)succinate arginine-lyase (fumarate-forming) (EC 4.3.2.1), encoded by LOC117907189 or lcl_NC_048448.1_prot_XP_034676523.1_797.
- NADH + alpha-Ketoglutarate, 2-Oxoglutarate + Glutamine + H+, proton → NAD+ + 2 Glutamate in the chloroplast. L-glutamate:NAD+ oxidoreductase (transaminating) (EC 1.4.1.14), encoded by lcl_NC_048446.1_prot_XP_034710998.1_1381 or lcl_NC_048446.1_prot_XP_034710999.1_1382 or lcl_NC_048446.1_prot_XP_034711000.1_1383 or lcl_NC_048446.1_prot_XP_034711001.1_1384.
- alpha-Ketoglutarate, 2-Oxoglutarate + L-Alanine ⇌ Pyruvate + Glutamate in the chloroplast. L-alanine:2-oxoglutarate aminotransferase (EC 2.6.1.2), encoded by lcl_NC_048431.1_prot_XP_034683834.1_1066 or lcl_NC_048431.1_prot_XP_034683844.1_1067 or lcl_NC_048431.1_prot_XP_034683853.1_1068 or lcl_NC_048431.1_prot_XP_034683862.1_1069 or lcl_NC_048431.1_prot_XP_034683870.1_1070.
- Oxaloacetate + L-Alanine ⇌ Pyruvate + Aspartate in the chloroplast. Asp aminotransferase (EC 2.6.1.12), encoded by lcl_NC_048434.1_prot_XP_034684041.1_501 or lcl_NC_048434.1_prot_XP_034684491.1_828 or lcl_NC_048437.1_prot_XP_034691379.1_407 or lcl_NC_048437.1_prot_XP_034691380.1_408 or lcl_NC_048441.1_prot_XP_034700313.1_1146.
- alpha-Ketoglutarate, 2-Oxoglutarate + Aspartate ⇌ Glutamate + Oxaloacetate in the chloroplast. L-Aspartate:2-oxoglutarate aminotransferase (EC 2.6.1.1), encoded by LOC117913594 or LOC117918672 or lcl_NC_048434.1_prot_XP_034684491.1_828 or lcl_NC_048437.1_prot_XP_034691379.1_407 or lcl_NC_048437.1_prot_XP_034691380.1_408.
- Diphosphate, Pyrophosphate + Glutamate + 5-phospho-beta-D-ribosylaminium ⇌ H2O, water + Glutamine + 5-Phosphoribosyl 1-pyrophosphate in the chloroplast. 5-phosphoribosylamine:diphosphate phospho-alpha-D-ribosyltransferase (glutamate-amidating) (EC 2.4.2.14), encoded by LOC117910890.
- H2O, water + Glutamine → Ammonia + Glutamate in the chloroplast. L-glutamine amidohydrolase (EC 1.4.7.1, 2.6.1.85, 6.3.4.2, 6.3.5.5), encoded by LOC117912802 or LOC117920766 or LOC117933639 or lcl_NC_048438.1_prot_XP_034694269.1_1829 or lcl_NC_048446.1_prot_XP_034710998.1_1381 or lcl_NC_048446.1_prot_XP_034710999.1_1382 or lcl_NC_048446.1_prot_XP_034711000.1_1383 or lcl_NC_048446.1_prot_XP_034711001.1_1384.
- H2O, water + NAD+ + Glutamate ⇌ NADH + Ammonia + alpha-Ketoglutarate, 2-Oxoglutarate + H+, proton in the chloroplast. L-glutamate:NAD+ oxidoreductase (deaminating) (EC 1.4.1.14, 1.4.1.2, 1.4.1.3), encoded by lcl_NC_048446.1_prot_XP_034710998.1_1381 or lcl_NC_048446.1_prot_XP_034710999.1_1382 or lcl_NC_048446.1_prot_XP_034711000.1_1383 or lcl_NC_048446.1_prot_XP_034711001.1_1384. Imported from aragem model, gpr from Uniprot
- NADPH + alpha-Ketoglutarate, 2-Oxoglutarate + Glutamine + H+, proton → NADP+ + 2 Glutamate in the chloroplast. L-glutamate:NADP+ oxidoreductase (transaminating) (EC 1.4.1.13), encoded by lcl_NC_048446.1_prot_XP_034710998.1_1381 or lcl_NC_048446.1_prot_XP_034710999.1_1382 or lcl_NC_048446.1_prot_XP_034711000.1_1383 or lcl_NC_048446.1_prot_XP_034711001.1_1384.
- Glutamine + D-Fructose 6-phosphate ⇌ Glutamate + H+, proton + D-Glucosamine 6-phosphate in the chloroplast. L-glutamine:D-fructose-6-phosphate isomerase (deaminating); (EC 2.6.1.16), encoded by Potri.019G054500. Evidence and GPR from Uniprot or BRENDA
- alpha-Ketoglutarate, 2-Oxoglutarate + H+, proton + 4-Aminobutanoate ⇌ Glutamate + Succinate semialdehyde in the chloroplast. 4-aminobutanoate:2-oxoglutarate aminotransferase (EC 2.6.1.19), encoded by Potri.016G018500 or Potri.006G020900. Evidence and GPR from Uniprot or BRENDA
- Glutamate + H+, proton → CO2, carbon dioxide + 4-Aminobutanoate in the chloroplast. L-glutamate 1-carboxy-lyase (4-aminobutanoate-forming) (EC 4.1.1.15), encoded by Potri.T059300 or Potri.010G100500 or Potri.T059200 or Potri.008G141100 or Potri.004G075300 or Potri.004G075200 or Potri.012G039000. Evidence and GPR from Uniprot or BRENDA
- H2O, water + 2 Adenosine 5-triphosphate + CO2, carbon dioxide + Ammonia → 2 Adenosine 5-diphosphate + Orthophosphate + 3 H+, proton + Carbamoyl phosphate in the chloroplast. carbon-dioxide:ammonia ligase (ADP-forming,carbamate-phosphorylating) (EC 6.3.4.16), encoded by lcl_NC_048436.1_prot_XP_034688002.1_1509. Imported from aragem model, gpr from Uniprot
- Aspartate + H+, proton → D-Aspartate in the chloroplast. aspartate racemase (EC 5.1.1.13), encoded by Potri.003G061800. Evidence and GPR from Uniprot or BRENDA
- Aspartate + Carbamoyl phosphate → Orthophosphate + H+, proton + N-Carbamoyl-L-aspartate in the chloroplast. carbamoyl-phosphate:L-aspartate carbamoyltransferase (EC 2.1.3.2), encoded by LOC117908509 or lcl_NC_048449.1_prot_XP_034678028.1_826.
- H2O, water + NAD+ + Succinate semialdehyde → NADH + H+, proton + Succinate in the chloroplast. succinate-semialdehyde:NAD+ oxidoreductase (EC 1.2.1.16, 1.2.1.24), encoded by Potri.016G102000 or Potri.010G174000 or Potri.008G081900. Evidence and GPR from Uniprot or BRENDA
- H2O, water + Adenosine 5-triphosphate + Aspartate + Glutamine → Diphosphate, Pyrophosphate + Adenosine 5-monophosphate + Glutamate + H+, proton + L-Asparagine in the chloroplast. L-aspartate:L-glutamine amido-ligase (AMP-forming) (EC 6.3.5.4), no gene assigned.
- H2O, water + L-Asparagine → Ammonia + Aspartate in the chloroplast. L-asparagine amidohydrolase (EC 3.5.1.1, 3.5.1.38, 3.5.5.4), encoded by Potri.004G199600 or Potri.006G207700 or Potri.009G161001 or Potri.016G074200 or Potri.002G122900 or Potri.014G080600 or Potri.012G063400 or Potri.014G022900. Evidence and GPR from Uniprot or BRENDA
- Adenosine 5-triphosphate + Aspartate + L-Citrulline → Diphosphate, Pyrophosphate + Adenosine 5-monophosphate + N-(L-Arginino)succinate in the chloroplast. L-Citrulline:L-aspartate ligase (AMP-forming) (EC 6.3.4.5), encoded by lcl_NC_048447.1_prot_XP_034673687.1_1622 or lcl_NC_048447.1_prot_XP_034673688.1_1623.
- H2O, water + 2-Oxoglutaramate → Ammonia + alpha-Ketoglutarate, 2-Oxoglutarate + H+, proton in the chloroplast. 2-oxoglutaramate amidohydrolase (EC 3.5.1.111, 3.5.1.3), encoded by lcl_NC_048434.1_prot_XP_034684049.1_214. Imported from aragem model, gpr from Uniprot
- H2O, water + 2-Oxosuccinamate → Ammonia + Oxaloacetate + H+, proton in the chloroplast. 2-oxosuccinamate amidohydrolase (EC 3.5.1.3), encoded by lcl_NC_048434.1_prot_XP_034684049.1_214. Imported from aragem model, gpr from Uniprot

Genes: lcl_NC_048446.1_prot_XP_034710998.1_1381, lcl_NC_048446.1_prot_XP_034710999.1_1382, lcl_NC_048446.1_prot_XP_034711000.1_1383, lcl_NC_048446.1_prot_XP_034711001.1_1384, LOC117912802, LOC117920766, LOC117933639, lcl_NC_048438.1_prot_XP_034694269.1_1829, lcl_NC_048431.1_prot_XP_034683834.1_1066, lcl_NC_048431.1_prot_XP_034683844.1_1067, lcl_NC_048431.1_prot_XP_034683853.1_1068, lcl_NC_048431.1_prot_XP_034683862.1_1069, lcl_NC_048431.1_prot_XP_034683870.1_1070, LOC117913594, LOC117918672, lcl_NC_048434.1_prot_XP_034684491.1_828, lcl_NC_048437.1_prot_XP_034691379.1_407, lcl_NC_048437.1_prot_XP_034691380.1_408, LOC117910890, LOC117907189, lcl_NC_048448.1_prot_XP_034676523.1_797, LOC117908509, lcl_NC_048449.1_prot_XP_034678028.1_826, lcl_NC_048447.1_prot_XP_034673687.1_1622, lcl_NC_048447.1_prot_XP_034673688.1_1623, lcl_NC_048434.1_prot_XP_034684041.1_501, lcl_NC_048441.1_prot_XP_034700313.1_1146, lcl_NC_048436.1_prot_XP_034688002.1_1509, lcl_NC_048434.1_prot_XP_034684049.1_214, Potri.003G061800, Potri.004G199600, Potri.006G207700, Potri.009G161001, Potri.016G074200, Potri.002G122900, Potri.014G080600, Potri.012G063400, Potri.014G022900, Potri.016G102000, Potri.010G174000, Potri.008G081900, Potri.019G054500, Potri.016G018500, Potri.006G020900, Potri.T059300, Potri.010G100500, Potri.T059200, Potri.008G141100, Potri.004G075300, Potri.004G075200, Potri.012G039000

Subsystem: Alanine, aspartate and glutamate metabolism